One subsystem of Gut microbiome atlas model msp_0097, a genome-scale metabolic model of Paraprevotella xylaniphila (metagenomic species pangenome msp_0097): 13 reactions.
The model file names no subsystems; reactions are grouped by the subsystem or pathway that their identifiers have in BiGG, VMH, KEGG or MetaCyc, so a group may be only a fragment of its pathway.

1. Malonyl-CoA:pyruvate carboxyltransferase, EC 2.1.3.1
   Pyruvate + Malonyl-CoA <-> Acetyl-CoA + Oxaloacetate  (cytosol)

2. Propinol adenylate:CoA ligase (AMP-forming), EC 6.2.1.1, 6.2.1.17
   CoA + Propionyladenylate -> AMP + Propionyl-CoA  (cytosol)

3. Propanoate:CoA ligase (ADP-forming), EC 6.2.1.13
   ATP + CoA + Propionate <-> ADP + Phosphate + Propionyl-CoA  (cytosol)

4. acetyl-CoA:phosphate acetyltransferase, EC 2.3.1.8
   Phosphate + H+ + Propionyl-CoA <-> CoA + Propionyl phosphate  (cytosol)

5. ATP:acetate phosphotransferase, EC 2.7.2.1, 2.7.2.15
   ADP + Propionyl phosphate -> ATP + H+ + Propionate  (cytosol)

6. Propanoyl-CoA:(acceptor) 2,3-oxidoreductase, EC 1.3.99.3
   Propionyl-CoA + Electron-transferring flavoprotein <-> Acrylyl-CoA + Reduced electron-transferring flavoprotein  (cytosol)

7. Lactoyl-CoA hydro-lyase, EC 4.2.1.54
   Lactoyl-CoA <-> H2O + Acrylyl-CoA  (cytosol)

8. 2-oxobutanoate:ferredoxin 2-oxidoreductase (CoA-propanoylating), EC 1.2.7.1, 1.2.7.2
   CoA + 2-Oxobutyrate + 2 Oxidizedferredoxin <-> CO2 + 2 H+ + Propionyl-CoA + 2 Reducedferredoxin  (cytosol)

9. 2-Hydroxybutyrate:NAD+ oxidoreductase, EC 1.1.1.27
   NADH + H+ + 2-Oxobutyrate -> NAD + 2-Hydroxybutyrate  (cytosol)

10. Propanoate:CoA ligase (AMP-forming), EC 6.2.1.1, 6.2.1.17
   PPi + Propionyladenylate -> ATP + H+ + Propionate  (cytosol)

11. Propane-1,2-diol:NAD+ oxidoreductase, EC 1.1.1.77
   NADH + H+ + L-Lactaldehyde -> NAD + 1,2-Propanediol  (cytosol)

12. Propane-1,3-diol:NAD+ 1-oxidoreductase, EC 1.1.1.202
   NADH + H+ + Propanal -> NAD + Optal  (cytosol)

13. Acetyl-CoA:formate C-acetyltransferase, EC 2.3.1.54
   CoA + 2-Oxobutyrate -> Formate + Propionyl-CoA  (cytosol)

Subsystem: Propanoate metabolism